Lysine degradation in Limosilactobacillus panis DSM 6035
Subsystem of Lactobacillus panis DSM 6035 (Tjmoutinho/Lactobacillus), a genome-scale metabolic model of Limosilactobacillus panis DSM 6035. It holds 3 reactions and 2 genes.
The model file names no subsystems; reactions are grouped by the subsystem or pathway that their identifiers have in BiGG, VMH, KEGG or MetaCyc, so a group may be only a fragment of its pathway.

1. L-3-Aminobutyryl-CoA ammonia-lyase, EC 4.3.1.14
   L-3-Aminobutyryl-CoA ⇌ NH3 + H+ + Crotonyl-CoA  (cytosol)
   Genes: 1423782_._4_._peg_._1683

2. 6-Amino-2-oxohexanoate cyclation
   2-Oxo-6-aminocaproate → H2O + H+ + delta1-Piperideine-2-carboxylate  (cytosol)

3. N2-(D-1-carboxylethyl)-L-lysine:NADP+ oxidoreductase (L-lysine-forming), EC 1.5.1.16
   H2O + NADP + Lysopine ⇌ NADPH + Pyruvate + L-Lysine + H+  (cytosol)
   Genes: 1423782_._4_._peg_._1394